Bacterial chemotaxis - Pseudomonas sp. SXM-1
KEGG pathway pssx02030
Organism: Pseudomonas sp. SXM-1 (Prokaryotes > Bacteria > other Gammaproteobacteria > Pseudomonas)
Derived from the reference map by orthology, which does not show that the pathway is active here.
Only part of this genome's gene assignments is listed here.
Class: Cellular Processes > Cell motility

Chemotaxis is the process by which cells sense chemical gradients in their environment and then move towards more favorable conditions. In chemotaxis, events at the receptors control autophosphorylation of the CheA histidine kinase, and the phosphohistidine is the substrate for the response regulator CheY, which catalyzes the transfer of the phosphoryl group to a conserved aspartate. The resulting CheY-P can interact with the switch mechanism in the motor. This interaction causes a change in behavior, such as in direction or speed of rotation of flagella.

## Interactions and regulation (reference wiring, genes placed by orthology)
* DCC84_25840 [cheR] activates and inhibits DCC84_19890 [mcp]/DCC84_24180 [mcp]/DCC84_32905 [mcp] by methylation.
* The complex of fliN + fliM + fliG acts indirectly on the complex of DCC84_24730 [motA] + motB/motD.
* D-Ribose activates DCC84_16345 [rbsB]/DCC84_18080 [rbsB].
* Dipeptide activates DCC84_29095 [dppA].

## Genes
* DCC84_25840: protein-glutamate O-methyltransferase CheR [K00575; EC 2.1.1.80]
* fliG (DCC84_24860): flagellar motor switch protein FliG [K02410]
* fliM (DCC84_24810): flagellar motor switch protein FliM [K02416]
* fliN (DCC84_24805): flagellar motor switch protein FliN [K02417]
* DCC84_24730: flagellar motor protein [K02556]
* motB (DCC84_02690): chemotaxis protein MotB [K02557]
* motD (DCC84_24725): chemotaxis protein MotB [K02557]
* DCC84_19890: methyl-accepting chemotaxis protein [K03406]
* DCC84_24180: methyl-accepting chemotaxis protein [K03406]
* DCC84_32905: methyl-accepting chemotaxis protein [K03406]
* DCC84_24745: protein phosphatase CheZ [K03414]
* DCC84_16345: sugar ABC transporter substrate-binding protein [K10439]
* DCC84_18080: sugar ABC transporter substrate-binding protein [K10439]
* DCC84_29095: ABC transporter substrate-binding protein [K12368]
